One subsystem of Path2Models BMID000000140886, a genome-scale metabolic model of Salmonella typhimurium (strain D23580): 6 reactions.
The model assigns no subsystems; reactions are grouped by the KEGG pathway of their KEGG reaction, so a group may be only a fragment of its pathway. Arrows are two-way because the pipeline did not curate directions.

reaction | equation | compartment | EC | gene rule | PMID
4,5:9,10-diseco-3-hydroxy-5,9,17-trioxoandrosta-1(10),2-diene-4-oate hydrolase ( (2Z,4Z)-2-hydroxyhexa-2,4-dienoate-forming) | H2O + 3-Hydroxy-5,9,17-trioxo-4,5:9,10-disecoandrosta-1(10),2-dien-4-oate ⇌ H(+) + 2-Hydroxy-cis-hex-2,4-dienoate + 9,17-dioxo-1,2,3,4,10,19-hexanorandrostan-5-oate | intracellular | 3.7.1.17 | - | -
3,4-Dihydroxy-9,10-secoandrosta-1,3,5(10)-triene-9,17-dione:oxygen 4,5-oxidoreductase (decyclizing) | H(+) + 3-Hydroxy-5,9,17-trioxo-4,5:9,10-disecoandrosta-1(10),2-dien-4-oate ⇌ 3,4-dihydroxy-9,10-secoandrosta-1,3,5(10)-triene-9,17-dione + dioxygen | intracellular | 1.13.11.25 | - | -
3-hydroxy-9,10-secoandrosta-1,3,5(10)-triene-9,17-dione,FMNH2:oxygen oxidoreductase | H(+) + H2O + 3,4-dihydroxy-9,10-secoandrosta-1,3,5(10)-triene-9,17-dione + flavin mononucleotide ⇌ FMNH2 + dioxygen + 3-hydroxy-9,10-secoandrosta-1,3,5(10)-triene-9,17-dione | intracellular | 1.14.14.12 | - | -
R09885 | 3-hydroxy-9,10-secoandrosta-1,3,5(10)-triene-9,17-dione ⇌ 9alpha-hydroxyandrosta-1,4-diene-3,17-dione | intracellular | - | - | -
androsta-1,4-diene-3,17-dione,NADH:oxygen oxidoreductase (9alpha-hydroxylating) | H2O + 9alpha-hydroxyandrosta-1,4-diene-3,17-dione + NAD(+) ⇌ H(+) + NADH(2-) + androsta-1,4-diene-3,17-dione + dioxygen | intracellular | 1.14.13.142 | - | -
androstenedione:acceptor Delta1-oxidoreductase | androstenedione + an oxidized electron acceptor ⇌ AH2 + androsta-1,4-diene-3,17-dione | intracellular | 1.3.99.4 | - | -

Subsystem: Steroid degradation